GCF_001421705 (apachecolab/GEM-Generation-Pipeline): Lysine degradation
Organism: an organism or community that the file does not name
3 reactions and 2 genes.
The model file names no subsystems; reactions are grouped by the subsystem or pathway that their identifiers have in BiGG, VMH, KEGG or MetaCyc, so a group may be only a fragment of its pathway.

reaction | equation | compartment | EC | gene rule | PMID
ALDH_1 | H2O + (S)-Methylmalonate semialdehyde + NAD+ ⇌ 2 H+ + Methylmalonate + NADH | cytosol | - | - | -
GCDH | Glutaryl-CoA mitochondria ⇌ Crotonoyl-CoA + CO2 + H+ | cytosol | - | WP_055833605.1 | -
OGDE1 | 2 Oxoadipate + Lipoamide + H+ → S-Glutaryldihydrolipoamide + CO2 | cytosol | - | WP_055838781.1 | -

Genes: WP_055833605.1, WP_055838781.1